One subsystem of B22L (wtscott31/megasphaera-mjr8396c-gem), a genome-scale metabolic model of an organism or community that the file does not name: 39 reactions and 8 genes.

1. 2-phospho-D-glycerate hydro-lyase (phosphoenolpyruvate-forming), EC 4.2.1.11
   2-Phospho-D-glycerate <=> H2O + Phosphoenolpyruvate  (cytosol)
   Genes: NZ_CP007443_1_694

2. ATP:pyruvate 2-O-phosphotransferase, EC 2.7.1.40
   H+ + ADP + Phosphoenolpyruvate => Pyruvate + ATP  (cytosol)
   Genes: NZ_CP007443_1_727

3. GTP:pyruvate 2-O-phosphotransferase, EC 2.7.1.40
   H+ + Phosphoenolpyruvate + GDP => Pyruvate + GTP  (cytosol)
   Genes: NZ_CP007443_1_727

4. CTP:pyruvate 2-O-phosphotransferase, EC 2.7.1.40
   H+ + Phosphoenolpyruvate + CDP => Pyruvate + CTP  (cytosol)
   Genes: NZ_CP007443_1_727

5. CTP:D-fructose-6-phosphate 1-phosphotransferase, EC 2.7.1.11
   CTP + D-fructose-6-phosphate => H+ + CDP + D-fructose-1,6-bisphosphate  (cytosol)

6. D-Fructose-1,6-bisphosphate 1-phosphohydrolase, EC 3.1.3.11
   H2O + D-fructose-1,6-bisphosphate => Phosphate + D-fructose-6-phosphate  (cytosol)
   Genes: NZ_CP007443_1_1474

7. ATP:D-fructose-6-phosphate 1-phosphotransferase, EC 2.7.1.11
   ATP + D-fructose-6-phosphate => H+ + ADP + D-fructose-1,6-bisphosphate  (cytosol)

8. D-fructose-1,6-bisphosphate D-glyceraldehyde-3-phosphate-lyase (glycerone-phosphate-forming), EC 4.1.2.13
   D-fructose-1,6-bisphosphate <=> Glycerone-phosphate + Glyceraldehyde3-phosphate  (cytosol)
   Genes: NZ_CP007443_1_53

9. D-glyceraldehyde-3-phosphate aldose-ketose-isomerase, EC 5.3.1.1
   Glyceraldehyde3-phosphate <=> Glycerone-phosphate  (cytosol)
   Genes: NZ_CP007443_1_895

10. Sedoheptulose 1,7-bisphosphate D-glyceraldehyde-3-phosphate-lyase, EC 4.1.2.13
   Sedoheptulose 1,7-bisphosphate <=> D-Erythrose4-phosphate + Glycerone-phosphate  (cytosol)
   Genes: NZ_CP007443_1_53

11. D-Fructose 1-phosphate D-glyceraldehyde-3-phosphate-lyase, EC 4.1.2.13
   D-fructose-1-phosphate <=> Glycerone-phosphate + D-Glyceraldehyde  (cytosol)
   Genes: NZ_CP007443_1_53

12. beta-D-fructose-1,6-bisphosphate D-glyceraldehyde-3-phosphate-lyase (glycerone-phosphate-forming), EC 4.1.2.13
   1,6-di-O-phosphonato-beta-D-fructofuranose <=> Glycerone-phosphate + Glyceraldehyde3-phosphate  (cytosol)
   Genes: NZ_CP007443_1_53

13. D-Glyceraldehyde-3-phosphate:NAD+ oxidoreductase(phosphorylating), EC 1.2.1.12
   Phosphate + NAD + Glyceraldehyde3-phosphate <=> H+ + NADH + 1,3-Bisphospho-D-glycerate  (cytosol)
   Genes: NZ_CP007443_1_1141

14. ATP:3-phospho-D-glycerate 1-phosphotransferase, EC 2.7.2.3
   ATP + 3-Phosphoglycerate <=> ADP + 1,3-Bisphospho-D-glycerate  (cytosol)
   Genes: NZ_CP007443_1_896

15. 3-phospho-D-glycerate 1,2-phosphomutase, EC 5.4.2.11
   H+ + 1,3-Bisphospho-D-glycerate => DPG  (cytosol)
   Genes: NZ_CP007443_1_387

16. 2,3-bisphospho-D-glycerate 2-phosphohydrolase, EC 5.4.2.11
   H2O + DPG => Phosphate + 2 H+ + 3-Phosphoglycerate  (cytosol)
   Genes: NZ_CP007443_1_387

17. 2-Phospho-D-glycerate 2,3-phosphomutase, EC 5.4.2.11
   2-Phospho-D-glycerate <=> 3-Phosphoglycerate  (cytosol)
   Genes: NZ_CP007443_1_387

18. UTP:D-fructose-6-phosphate 1-phosphotransferase, EC 2.7.1.11
   UTP + D-fructose-6-phosphate => H+ + UDP + D-fructose-1,6-bisphosphate  (cytosol)

19. ITP:D-fructose-6-phosphate 1-phosphotransferase, EC 2.7.1.11
   ITP + D-fructose-6-phosphate => H+ + IDP + D-fructose-1,6-bisphosphate  (cytosol)

20. ITP:pyruvate 2-O-phosphotransferase, EC 2.7.1.40
   H+ + Phosphoenolpyruvate + IDP => Pyruvate + ITP  (cytosol)
   Genes: NZ_CP007443_1_727

21. ITP:Sedoheptulose 7-phosphate 1-phosphotransferase, EC 2.7.1.11
   ITP + Sedoheptulose7-phosphate => H+ + IDP + Sedoheptulose 1,7-bisphosphate  (cytosol)

22. ITP:D-Tagatose 6-phosphate 1-phosphotransferase, EC 2.7.1.11
   ITP + D-Tagatose 6-phosphate => H+ + IDP + D-Tagatose 1,6-biphosphate  (cytosol)

23. ITP:D-fructose-6-phosphate 1-phosphotransferase, EC 2.7.1.11
   ITP + 6-O-phosphonato-beta-D-fructofuranose => H+ + IDP + 1,6-di-O-phosphonato-beta-D-fructofuranose  (cytosol)

24. beta-D-Fructose 1,6-bisphosphate 1-phosphohydrolase, EC 3.1.3.11
   H2O + 1,6-di-O-phosphonato-beta-D-fructofuranose => Phosphate + 6-O-phosphonato-beta-D-fructofuranose  (cytosol)
   Genes: NZ_CP007443_1_1474

25. CTP:D-fructose-6-phosphate 1-phosphotransferase, EC 2.7.1.11
   CTP + 6-O-phosphonato-beta-D-fructofuranose => H+ + CDP + 1,6-di-O-phosphonato-beta-D-fructofuranose  (cytosol)

26. Fructose-bisphosphatase, EC 3.1.3.11
   H2O + 1,6-di-O-phosphonato-beta-D-fructofuranose => Phosphate + D-fructose-6-phosphate  (cytosol)
   Genes: NZ_CP007443_1_1474

27. UTP:D-fructose-6-phosphate 1-phosphotransferase, EC 2.7.1.11
   UTP + 6-O-phosphonato-beta-D-fructofuranose => H+ + UDP + 1,6-di-O-phosphonato-beta-D-fructofuranose  (cytosol)

28. ATP:D-fructose-6-phosphate 1-phosphotransferase, EC 2.7.1.11
   ATP + 6-O-phosphonato-beta-D-fructofuranose => H+ + ADP + 1,6-di-O-phosphonato-beta-D-fructofuranose  (cytosol)

29. CTP:Sedoheptulose 7-phosphate 1-phosphotransferase, EC 2.7.1.11
   CTP + Sedoheptulose7-phosphate => H+ + CDP + Sedoheptulose 1,7-bisphosphate  (cytosol)

30. CTP:D-Tagatose 6-phosphate 1-phosphotransferase, EC 2.7.1.11
   CTP + D-Tagatose 6-phosphate => H+ + CDP + D-Tagatose 1,6-biphosphate  (cytosol)

31. UTP:pyruvate 2-O-phosphotransferase, EC 2.7.1.40
   H+ + UDP + Phosphoenolpyruvate => Pyruvate + UTP  (cytosol)
   Genes: NZ_CP007443_1_727

32. UTP:Sedoheptulose 7-phosphate 1-phosphotransferase, EC 2.7.1.11
   UTP + Sedoheptulose7-phosphate => H+ + UDP + Sedoheptulose 1,7-bisphosphate  (cytosol)

33. UTP:D-Tagatose 6-phosphate 1-phosphotransferase, EC 2.7.1.11
   UTP + D-Tagatose 6-phosphate => H+ + UDP + D-Tagatose 1,6-biphosphate  (cytosol)

34. dATP:pyruvate 2-O-phosphotransferase, EC 2.7.1.40
   H+ + Phosphoenolpyruvate + dADP => Pyruvate + dATP  (cytosol)
   Genes: NZ_CP007443_1_727

35. dGTP:pyruvate 2-O-phosphotransferase, EC 2.7.1.40
   H+ + Phosphoenolpyruvate + dGDP => Pyruvate + dGTP  (cytosol)
   Genes: NZ_CP007443_1_727

36. NTP:pyruvate O2-phosphotransferase, EC 2.7.1.40
   H+ + Phosphoenolpyruvate + NDP => Pyruvate + NTP  (cytosol)
   Genes: NZ_CP007443_1_727

37. ATP:Sedoheptulose 7-phosphate 1-phosphotransferase, EC 2.7.1.11
   ATP + Sedoheptulose7-phosphate => H+ + ADP + Sedoheptulose 1,7-bisphosphate  (cytosol)

38. ATP:D-tagatose-6-phosphate 1-phosphotransferase, EC 2.7.1.11
   ATP + D-Tagatose 6-phosphate => H+ + ADP + D-Tagatose 1,6-biphosphate  (cytosol)

39. 3-Phospho-D-erythronate hydro-lyase, EC 4.2.1.11
   3-Phospho-D-erythronate <=> H2O + Phosphoenol-4-deoxy-3-tetrulosonate  (cytosol)
   Genes: NZ_CP007443_1_694

Subsystem: glycolysis II (from fructose 6-phosphate)